methylgallate degradation in an organism or community that the file does not name
Subsystem of GCF_000154205.1_ASM15420v1_genomic (zimmmermann-kogadeeva-group/GEMsembler), a genome-scale metabolic model of an organism or community that the file does not name. It holds 3 reactions and 5 genes.

reaction | equation | compartment | EC | gene rule | PMID
rxn00162_c0: oxaloacetate carboxy-lyase (pyruvate-forming) | H+ + Oxaloacetate → CO2 + Pyruvate | cytosol | 1.1.1.40 | (NZ_DS362233.1_7377_6394 or NZ_DS362242.1_26243_28486 or NZ_DS362244.1_249573_249998) and (NZ_DS362240.1_101094_102251 or NZ_DS362241.1_127394_128461) | -
rxn15044_c0: D-4-Hydroxy-2-oxoglutarate glyoxylate-lyase | (2R)-2-hydroxy-4-oxopentanedioate ⇌ Pyruvate + Glyoxalate | cytosol | 4.1.1.112, 4.1.1.3, 7.2.4.2 | (NZ_DS362240.1_101094_102251 or NZ_DS362241.1_127394_128461) and NZ_DS362244.1_249573_249998 | -
rxn00736_c0: methyloxaloacetate carboxy-lyase (2-oxobutanoate-forming) | H+ + Methyloxaloacetate → CO2 + 2-Oxobutyrate | cytosol | 4.1.1.112, 4.1.1.3, 7.2.4.2 | (NZ_DS362240.1_101094_102251 or NZ_DS362241.1_127394_128461) and NZ_DS362244.1_249573_249998 | -